A KEGG organism pathway
Organism: Chlamydia muridarum Nigg3 clone G28.38.1 (Prokaryotes > Bacteria > Chlamydiota > Chlamydia)
The steps and any description are KEGG's general ones. This genome's genes are matched to them by orthology.

[Reaction sequence 1]
(1) L-Glutamate => L-Glutamyl-tRNA(Glu). tRNA(Glu) + L-Glutamate + ATP <=> L-Glutamyl-tRNA(Glu) + Diphosphate + AMP (R05578, EC 6.1.1.17). Catalysed by glutamyl-tRNA synthetase: NC81_03690.
(2) L-Glutamyl-tRNA(Glu) => (S)-4-Amino-5-oxopentanoate. L-Glutamyl-tRNA(Glu) + NADPH + H+ <=> (S)-4-Amino-5-oxopentanoate + tRNA(Glu) + NADP+ (R04109, EC 1.2.1.70). Catalysed by glutamyl-tRNA reductase: NC81_00170.
(3) (S)-4-Amino-5-oxopentanoate => 5-Aminolevulinate. 5-Aminolevulinate <=> (S)-4-Amino-5-oxopentanoate (R02272, EC 5.4.3.8). Catalysed by glutamate-1-semialdehyde 2,1-aminomutase: NC81_02420.
(4) 5-Aminolevulinate => Porphobilinogen. 2 5-Aminolevulinate <=> Porphobilinogen + 2 H2O (R00036, EC 4.2.1.24). Catalysed by porphobilinogen synthase: NC81_00005.
(5) Porphobilinogen => Hydroxymethylbilane. 4 Porphobilinogen + H2O <=> Hydroxymethylbilane + 4 Ammonia (R00084, EC 2.5.1.61). Catalysed by hydroxymethylbilane synthase: NC81_02890.
(6) Hydroxymethylbilane => Uroporphyrinogen III. Hydroxymethylbilane <=> Uroporphyrinogen III + H2O (R03165, EC 4.2.1.75). Catalysed by uroporphyrinogen-III synthase: NC81_03620.
(7) Uroporphyrinogen III => Coproporphyrinogen III. Uroporphyrinogen III <=> Coproporphyrinogen III + 4 CO2 (R03197, EC 4.1.1.37). Catalysed by uroporphyrinogen decarboxylase: NC81_00655.
(8) Coproporphyrinogen III => Protoporphyrinogen IX. Coproporphyrinogen III + 2 S-Adenosyl-L-methionine <=> Protoporphyrinogen IX + 2 CO2 + 2 L-Methionine + 2 5'-Deoxyadenosine (R06895, EC 1.3.98.3). Catalysed by oxygen-independent coproporphyrinogen III oxidase: NC81_00650.
(9) Protoporphyrinogen IX => Protoporphyrin. Protoporphyrinogen IX + 3 Oxygen <=> Protoporphyrin + 3 Hydrogen peroxide (R03222, EC 1.3.3.4). Catalysed by protoporphyrinogen/coproporphyrinogen III oxidase: NC81_00645.
(10) Protoporphyrin => Heme. Protoporphyrin + Fe2+ <=> Heme + 2 H+ (R00310, EC 4.98.1.1). Catalysed by protoporphyrin/coproporphyrin ferrochelatase: NC81_03910.

[Reaction sequence 2 (genes listed for only part of it)]
(1) L-Glutamyl-tRNA(Glu) => (S)-4-Amino-5-oxopentanoate. Reaction R04109 (NC81_00170), as in step 2 of reaction sequence 1.
(2) (S)-4-Amino-5-oxopentanoate => 5-Aminolevulinate. Reaction R02272 (NC81_02420), as in step 3 of reaction sequence 1.
(3) 5-Aminolevulinate => Porphobilinogen. Reaction R00036 (NC81_00005), as in step 4 of reaction sequence 1.
(4) Porphobilinogen => Hydroxymethylbilane. Reaction R00084 (NC81_02890), as in step 5 of reaction sequence 1.
(5) Hydroxymethylbilane => Uroporphyrinogen III. Reaction R03165 (NC81_03620), as in step 6 of reaction sequence 1.
(6) Uroporphyrinogen III => Coproporphyrinogen III. Reaction R03197 (NC81_00655), as in step 7 of reaction sequence 1.
(7) Coproporphyrinogen III => Coproporphyrin III. Coproporphyrinogen III + 3 Oxygen <=> Coproporphyrin III + 3 Hydrogen peroxide (R04178, EC 1.3.3.15). Catalysed by protoporphyrinogen/coproporphyrinogen III oxidase: NC81_00645.
(8) Coproporphyrin III => Fe-coproporphyrin III. Fe-coproporphyrin III + 2 H+ <=> Coproporphyrin III + Fe2+ (R11329, EC 4.99.1.9). Catalysed by protoporphyrin/coproporphyrin ferrochelatase: NC81_03910.
(9) Fe-coproporphyrin III => Heme. Reaction R11522. No gene is listed for this step.

[Further reactions]
  Uroporphyrinogen I => Coproporphyrinogen I. Uroporphyrinogen I <=> Coproporphyrinogen I + 4 CO2 (R04972, EC 4.1.1.37). Catalysed by uroporphyrinogen decarboxylase: NC81_00655.

The pathway described above: Porphyrin metabolism - Chlamydia muridarum Nigg3 clone G28.38.1
KEGG pathway cmg00860
Class: Metabolism > Metabolism of cofactors and vitamins

[Modules complete in this genome]
  Heme biosynthesis, plants and bacteria, glutamate => heme (M00121)
